# Cardiolipin Biosynthesis CL(22:6(4Z,7Z,10Z,13Z,16Z,19Z)/20:4(5Z,8Z,11Z,14Z)/18:3(9Z,12Z,15Z)/18:2(9Z,12Z)) (SMP0095689, PW096710)

Organism: Rattus norvegicus
Category: Metabolic

## Summary
Cardiolipin (CL) is an important component of the inner mitochondrial membrane where it constitutes about 20% of the total lipid composition. It is essential for the optimal function of numerous enzymes that are involved in mitochondrial energy metabolism (Wikipedia). Cardiolipin biosynthesis occurs mainly in the mitochondria, but there also exists an alternative synthesis route for CDP-diacylglycerol that takes place in the endoplasmic reticulum. This second route may supplement this pathway. All membrane-localized enzymes are coloured dark green in the image. First, dihydroxyacetone phosphate (or glycerone phosphate) from glycolysis is used by the cytosolic enzyme glycerol-3-phosphate dehydrogenase [NAD(+)] to synthesize sn-glycerol 3-phosphate. Second, the mitochondrial outer membrane enzyme glycerol-3-phosphate acyltransferase esterifies an acyl-group to the sn-1 position of sn-glycerol 3-phosphate to form 1-acyl-sn-glycerol 3-phosphate (lysophosphatidic acid or LPA). Third, the enzyme 1-acyl-sn-glycerol-3-phosphate acyltransferase converts LPA into phosphatidic acid (PA or 1,2-diacyl-sn-glycerol 3-phosphate) by esterifying an acyl-group to the sn-2 position of the glycerol backbone. PA is then transferred to the inner mitochondrial membrane to continue cardiolipin synthesis. Fourth, magnesium-dependent phosphatidate cytidylyltransferase catalyzes the conversion of PA into CDP-diacylglycerol. Fifth, CDP-diacylglycerol--glycerol-3-phosphate 3-phosphatidyltransferase synthesizes phosphatidylglycerophosphate (PGP). Sixth, phosphatidylglycerophosphatase and protein-tyrosine phosphatase dephosphorylates PGP to form phosphatidylglycerol (PG). Last, cardiolipin synthase catalyzes the synthesis of cardiolipin by transferring a phosphatidyl group from a second CDP-diacylglycerol to PG. It requires a divalent metal cation cofactor.

## Proteins
Phosphatidate cytidylyltransferase (Cds2, G3V8W2); Phosphatidylglycerophosphatase and protein-tyrosine phosphatase 1 (Ptpmt1, G3V7B6); CDP-diacylglycerol--glycerol-3-phosphate 3-phosphatidyltransferase (Pgs1, D4A5W8); Cardiolipin synthase (CMP-forming) (Crls1, Q5U2V5); Glycerol-3-phosphate dehydrogenase [NAD(+)] (Gpd1l, D3ZAP9); Glycerol-3-phosphate acyltransferase 2, mitochondrial (Gpat2, D3ZI76); 1-acylglycerol-3-phosphate O-acyltransferase 1

## Metabolites
Arachidonyl-CoA; CDP-DG(18:3(9Z,12Z,15Z)/18:2(9Z,12Z)); CDP-DG(22:6(4Z,7Z,10Z,13Z,16Z,19Z)/20:4(5Z,8Z,11Z,14Z)); CL(22:6(4Z,7Z,10Z,13Z,16Z,19Z)/20:4(5Z,8Z,11Z,14Z)/18:3(9Z,12Z,15Z)/18:2(9Z,12Z)); Coenzyme A; Cytidine monophosphate; Cytidine triphosphate; Dihydroxyacetone phosphate; Docosahexaenoyl-CoA; Glycerol 3-phosphate; Hydrogen Ion; LPA(22:6(4Z,7Z,10Z,13Z,16Z,19Z)/0:0); NAD; NADH; PA(22:6(4Z,7Z,10Z,13Z,16Z,19Z)/20:4(5Z,8Z,11Z,14Z)); PG(22:6(4Z,7Z,10Z,13Z,16Z,19Z)/20:4(5Z,8Z,11Z,14Z)); PGP(22:6(4Z,7Z,10Z,13Z,16Z,19Z)/20:4(5Z,8Z,11Z,14Z)); Phosphate; Pyrophosphate; Water

## Reactions and transport
1. NADH + Dihydroxyacetone phosphate + Hydrogen Ion => NAD + Glycerol 3-phosphate; catalysed by Glycerol-3-phosphate dehydrogenase [NAD(+)], cytoplasmic (Gpd1l)
2. Docosahexaenoyl-CoA + Glycerol 3-phosphate => Coenzyme A + LPA(22:6(4Z,7Z,10Z,13Z,16Z,19Z)/0:0); catalysed by Glycerol-3-phosphate acyltransferase 2, mitochondrial (Gpat2)
3. Arachidonyl-CoA + LPA(22:6(4Z,7Z,10Z,13Z,16Z,19Z)/0:0) => Coenzyme A + PA(22:6(4Z,7Z,10Z,13Z,16Z,19Z)/20:4(5Z,8Z,11Z,14Z)); catalysed by 1-acylglycerol-3-phosphate O-acyltransferase 1
4. Transport: PA(22:6(4Z,7Z,10Z,13Z,16Z,19Z)/20:4(5Z,8Z,11Z,14Z)) [Mitochondrial Outer Membrane] => PA(22:6(4Z,7Z,10Z,13Z,16Z,19Z)/20:4(5Z,8Z,11Z,14Z)) [Mitochondrial Inner Membrane]
5. Cytidine triphosphate + PA(22:6(4Z,7Z,10Z,13Z,16Z,19Z)/20:4(5Z,8Z,11Z,14Z)) => CDP-DG(22:6(4Z,7Z,10Z,13Z,16Z,19Z)/20:4(5Z,8Z,11Z,14Z)) + Pyrophosphate; catalysed by Phosphatidate cytidylyltransferase (Cds2); EC 2.7.7.41
6. CDP-DG(22:6(4Z,7Z,10Z,13Z,16Z,19Z)/20:4(5Z,8Z,11Z,14Z)) + Glycerol 3-phosphate => Cytidine monophosphate + PGP(22:6(4Z,7Z,10Z,13Z,16Z,19Z)/20:4(5Z,8Z,11Z,14Z)); catalysed by CDP-diacylglycerol--glycerol-3-phosphate 3-phosphatidyltransferase (Pgs1); EC 2.7.8.5
7. Water + PGP(22:6(4Z,7Z,10Z,13Z,16Z,19Z)/20:4(5Z,8Z,11Z,14Z)) => PG(22:6(4Z,7Z,10Z,13Z,16Z,19Z)/20:4(5Z,8Z,11Z,14Z)) + Phosphate; catalysed by Phosphatidylglycerophosphatase and protein-tyrosine phosphatase 1 (Ptpmt1)
8. CDP-DG(18:3(9Z,12Z,15Z)/18:2(9Z,12Z)) + PG(22:6(4Z,7Z,10Z,13Z,16Z,19Z)/20:4(5Z,8Z,11Z,14Z)) => Cytidine monophosphate + CL(22:6(4Z,7Z,10Z,13Z,16Z,19Z)/20:4(5Z,8Z,11Z,14Z)/18:3(9Z,12Z,15Z)/18:2(9Z,12Z)); catalysed by Cardiolipin synthase (CMP-forming) (Crls1)

## Linked pathways
Glycolysis via Dihydroxyacetone phosphate